AGORA 1.03 Lactobacillus amylolyticus DSM 11664: Fructose and mannose metabolism
Organism: Lactobacillus amylolyticus DSM 11664
7 reactions and 6 genes.

reaction | equation | compartment | EC | gene rule | PMID
D-Fructose 1-Phosphate D-Glyceraldehyde-3-Phosphate-Lyase | D-Fructose 1-phosphate ⇌ Dihydroxyacetone phosphate + D-Glyceraldehyde | cytosol | 4.1.2.13 | 585524.3.peg.484 | -
Hexokinase (D-Mannose:ATP) | ATP + D-Mannose → ADP + proton + D-Mannose 6-phosphate | cytosol | 2.7.1.1, 2.7.1.7 | - | -
Mannose-6-Phosphate Isomerase | D-Mannose 6-phosphate ⇌ D-Fructose 6-phosphate | cytosol | 5.3.1.8 | 585524.3.peg.617 | -
D-Fructose-6-phosphate D-erythrose-4-phosphate-lyase | D-Fructose 6-phosphate + hydrogenphosphate → Acetyl phosphate + D-Erythrose 4-phosphate + Water | cytosol | - | 585524.3.peg.1525 | -
mannitol-1-phosphate 5-dehydrogenase | D-Mannitol 1-phosphate + Nicotinamide adenine dinucleotide ⇌ D-Fructose 6-phosphate + proton + Nicotinamide adenine dinucleotide - reduced | cytosol | 1.1.1.17 | 585524.3.peg.1002 | -
Phosphomannomutase | D-Mannose 1-phosphate ⇌ D-Mannose 6-phosphate | cytosol | 5.4.2.8 | 585524.3.peg.689 | -
Hexokinase (D-Fructose:ATP) | ATP + D-Fructose → ADP + D-Fructose 6-phosphate + proton | cytosol | 2.7.1.1, 2.7.1.4 | 585524.3.peg.532 | -

Genes: 585524.3.peg.1525, 585524.3.peg.484, 585524.3.peg.532, 585524.3.peg.1002, 585524.3.peg.617, 585524.3.peg.689